Murein Biosynthesis in Escherichia coli str. K-12 substr. MG1655
Subsystem of tsampler (dmccloskey/thermodynamics), a genome-scale metabolic model of Escherichia coli str. K-12 substr. MG1655. It holds 15 reactions and 10 genes.

reaction | equation | compartment | EC | gene rule | PMID
murein polymerizing transglycosylase | 2 Undecaprenyl-diphospho-N-acetylmuramoyl-(N-acetylglucosamine)-L-ala-D-glu-meso-2,6-diaminopimeloyl-D-ala-D-ala [cytosol] → 2 Undecaprenyl diphosphate [cytosol] + 2 H+ [cytosol] + two linked disacharide pentapeptide murein units (uncrosslinked, middle of chain) [periplasm] + MPTG_plus | several | - | (mrcA and murJ) or (mrcB and murJ) or (murJ and pbpC) | -
murein crosslinking transpeptidase 1A:(A2pm->D-ala) (periplasm) | two linked disacharide pentapeptide murein units (uncrosslinked, middle of chain) [periplasm] → D-Alanine [periplasm] + two disacharide linked murein units, pentapeptide crosslinked tetrapeptide (A2pm->D-ala) (middle of chain) [periplasm] + MCTP1App_plus | several | - | ftsI or mrdA or mrcB or mrcA | -
murein D,D-carboxypeptidase (murein5px4p) (periplasm) | two disacharide linked murein units, pentapeptide crosslinked tetrapeptide (A2pm->D-ala) (middle of chain) [periplasm] + H2O [periplasm] → two disacharide linked murein units, tetrapeptide corsslinked tetrapeptide (A2pm->D-ala) (middle of chain) [periplasm] + D-Alanine [periplasm] + MDDCP1pp_plus | several | 3.4.16.4 | dacA or dacB or dacC or dacD | -
murein L,D-carboxypeptidase (murein5px4p) (periplasm) | two disacharide linked murein units, pentapeptide crosslinked tetrapeptide (A2pm->D-ala) (middle of chain) [periplasm] + H2O [periplasm] → two disacharide linked murein units, tripeptide crosslinked tetrapeptide (A2pm->D-ala) (middle of chain) [periplasm] + D-Alanyl-D-alanine [periplasm] + MLDCP1App_plus | several | 3.4.17.13 | - | -
murein crosslinking transpeptidase 1B:(A2pm->A2pm) (periplasm) | two linked disacharide pentapeptide murein units (uncrosslinked, middle of chain) [periplasm] → D-Alanyl-D-alanine [periplasm] + two disacharide linked murein units, pentapeptide corsslinked tripeptide (A2pm->A2pm) (middle of chain) [periplasm] + MCTP1Bpp_plus | several | - | mrcB or mrcA | -
murein L,D-carboxypeptidase (murein5px3p) (periplasm) | two disacharide linked murein units, pentapeptide corsslinked tripeptide (A2pm->A2pm) (middle of chain) [periplasm] + H2O [periplasm] → D-Alanyl-D-alanine [periplasm] + two disacharide linked murein units, tripeptide crosslinked tripeptide (A2pm->A2pm) (middle of chain) [periplasm] + MLDCP3App_plus | several | 3.4.17.13 | - | -
murein D,D-carboxypeptidase (murein5p5p) (periplasm) | two linked disacharide pentapeptide murein units (uncrosslinked, middle of chain) [periplasm] + H2O [periplasm] → D-Alanine [periplasm] + two linked disacharide pentapeptide and tetrapeptide murein units (uncrosslinked, middle of chain) [periplasm] + MDDCP3pp_plus | several | 3.4.16.4 | dacA or dacB or dacC or dacD | -
murein D,D-carboxypeptidase (murein5p4p) (periplasm) | H2O [periplasm] + two linked disacharide pentapeptide and tetrapeptide murein units (uncrosslinked, middle of chain) [periplasm] → two linked disacharide tetrapeptide murein units (uncrosslinked, middle of chain) [periplasm] + D-Alanine [periplasm] + MDDCP4pp_plus | several | 3.4.16.4 | dacA or dacB or dacC or dacD | -
murein L,D-carboxypeptidase (murein4p4p) (periplasm) | two linked disacharide tetrapeptide murein units (uncrosslinked, middle of chain) [periplasm] + H2O [periplasm] → D-Alanine [periplasm] + two linked disacharide tetrapeptide and tripeptide murein units (uncrosslinked, middle of chain) [periplasm] + MLDCP1Bpp_plus | several | 3.4.17.13 | - | -
murein L,D-carboxypeptidase (murein4p3p) (periplasm) | H2O [periplasm] + two linked disacharide tetrapeptide and tripeptide murein units (uncrosslinked, middle of chain) [periplasm] → two linked disacharide tripeptide murein units (uncrosslinked, middle of chain) [periplasm] + D-Alanine [periplasm] + MLDCP2Bpp_plus | several | 3.4.17.13 | - | -
murein L,D-carboxypeptidase (murein5p5p) (periplasm) | two linked disacharide pentapeptide murein units (uncrosslinked, middle of chain) [periplasm] + H2O [periplasm] → D-Alanyl-D-alanine [periplasm] + two linked disacharide pentapeptide and tripeptide murein units (uncrosslinked, middle of chain) [periplasm] + MLDCP2App_plus | several | 3.4.17.13 | - | -
murein D,D-carboxypeptidase (murein5p3p) (periplasm) | H2O [periplasm] + two linked disacharide pentapeptide and tripeptide murein units (uncrosslinked, middle of chain) [periplasm] → D-Alanine [periplasm] + two linked disacharide tetrapeptide and tripeptide murein units (uncrosslinked, middle of chain) [periplasm] + MDDCP5pp_plus | several | 3.4.16.4 | dacA or dacB or dacC or dacD | -
murein polymerizing transglycosylase 2 (three linked units) | two linked disacharide pentapeptide murein units (uncrosslinked, middle of chain) [periplasm] + Undecaprenyl-diphospho-N-acetylmuramoyl-(N-acetylglucosamine)-L-ala-D-glu-meso-2,6-diaminopimeloyl-D-ala-D-ala [cytosol] → Undecaprenyl diphosphate [cytosol] + H+ [cytosol] + three linked disacharide pentapeptide murein units (uncrosslinked, middle of chain) [periplasm] + MPTG2_plus | several | - | (mrcA and murJ) or (mrcB and murJ) or (murJ and pbpC) | -
murein crosslinking transpeptidase 1A:(A2pm->D-ala) (periplasm) | three linked disacharide pentapeptide murein units (uncrosslinked, middle of chain) [periplasm] → 2 D-Alanine [periplasm] + three disacharide linked murein units (pentapeptide crosslinked tetrapeptide (A2pm->D-ala) tetrapeptide corsslinked tetrapeptide (A2pm->D-ala)) (middle of chain) [periplasm] + MCTP2App_plus | several | - | ftsI or mrdA or mrcA or mrcB | -
murein D,D-carboxypeptidase (murein5px4px4p) (periplasm) | three disacharide linked murein units (pentapeptide crosslinked tetrapeptide (A2pm->D-ala) tetrapeptide corsslinked tetrapeptide (A2pm->D-ala)) (middle of chain) [periplasm] + H2O [periplasm] → three disacharide linked murein units (tetrapeptide crosslinked tetrapeptide (A2pm->D-ala) & tetrapeptide corsslinked tetrapeptide (A2pm->D-ala)) (middle of chain) [periplasm] + D-Alanine [periplasm] + MDDCP2pp_plus | several | 3.4.16.4 | dacA or dacB or dacC or dacD | -

Genes: ftsI, mrdA, mrcB, mrcA, dacA, dacB, dacC, dacD, murJ, pbpC